Chlorocyclohexane and chlorobenzene degradation in Listeria monocytogenes serotype 4b str. 81-0558
Subsystem of 1196159.3 (emmamglass/PATHGENN), a genome-scale metabolic model of Listeria monocytogenes serotype 4b str. 81-0558. It holds 7 reactions and 4 genes.
The model file names no subsystems; reactions are grouped by the subsystem or pathway that their identifiers have in BiGG, VMH, KEGG or MetaCyc, so a group may be only a fragment of its pathway.
The model names genes by KEGG entries, such as llu:AKJ09_01258. These are probably homologs, not this organism's own genes.

reaction | equation | compartment | EC | gene rule | PMID
rxn38509_c: 4-carboxymethylenebut-2-en-4-olide lactonohydrolase | trans-4-Carboxymethylenebut-2-en-4-olide + H2O <-> Maleylacetate + H+ | cytosol | 3.1.1.45 | llu:AKJ09_01258 or chiz:HQ393_15120 | -
rxn38059_c: 4-Carboxymethylenebut-2-en-4-olide lactonohydrolase | 4-Carboxymethylenebut-2-en-4-olide + H2O <-> H+ + Maleylacetate | cytosol | 3.1.1.45 | llu:AKJ09_01258 or chiz:HQ393_15120 | -
rxn04650_c: 4-carboxymethylenebut-2-en-4-olide lactonohydrolase | 2,5-Dichloro-carboxymethylenebut-2-en-4-olide + H2O -> 2,5-Dichloro-4-oxohex-2-enedioate + H+ | cytosol | 3.1.1.45 | llu:AKJ09_01258 or chiz:HQ393_15120 | -
rxn15998_c: 2,3,5-trichlorodienelactone lactonohydrolase | 2,3,5-Trichlorodienelactone + H2O -> 2,3,5-Trichloromaleylacetate + H+ | cytosol | 3.1.1.45 | llu:AKJ09_01258 or chiz:HQ393_15120 | -
rxn03800_c: Protoanemonin lactonohydrolase | Protoanemonin + H2O <-> cis-Acetylacrylate + H+ | cytosol | 3.1.1.45 | llu:AKJ09_01258 or chiz:HQ393_15120 | -
rxn17743_c: 26DICHDIOX-RXN | 2,6-Dichlorohydroquinone + H2O + O2 <-> 2-Chloromaleylacetate + 2 H+ + Cl- | cytosol | 1.13.11.- | pig:EGT29_02090 | -
rxn03706_c: rxn03706 | 4-Chlorocatechol + O2 -> 5-Chloro-2-hydroxymuconic semialdehyde + H+ | cytosol | 1.13.11.2 | lmf:LMOf2365_0677 | -

Genes: llu:AKJ09_01258, chiz:HQ393_15120, pig:EGT29_02090, lmf:LMOf2365_0677